One subsystem of 172827.0 (lanl/friendlyNets), a genome-scale metabolic model of Meiothermus taiwanensis: 5 reactions and 5 genes.
The model file names no subsystems; reactions are grouped by the subsystem or pathway that their identifiers have in BiGG, VMH, KEGG or MetaCyc, so a group may be only a fragment of its pathway.

1. 1D-myo-Inositol 1-phosphate phosphohydrolase, EC 3.1.3.25
   Inositol 1-phosphate + H2O → L-Inositol + Phosphate  (cytosol)
   Genes: WP_027888084.1

2. ATP:5-dehydro-2-deoxy-D-gluconate 6-phosphotransferase, EC 2.7.1.92
   5-Dehydro-2-deoxy-D-gluconate + ATP → DKHP + ADP + H+  (cytosol)
   Genes: WP_027886719.1

3. 5-Deoxy-glucuranate isomerase, EC 5.3.1.-
   5-Deoxy glucuronic acid ⇌ DKH  (cytosol)
   Genes: WP_027886722.1 or WP_027888506.1

4. 1D-myo-Inositol 4-phosphate phosphohydrolase, EC 3.1.3.25
   Inositol 4-phosphate + H2O → Phosphate + L-Inositol  (cytosol)
   Genes: WP_027888084.1

5. 2,4,6/3,5-Pentahydroxycyclohexanone hydro-lyase, EC 4.2.1.44
   2-Inosose → DKDI + H2O  (cytosol)
   Genes: WP_027886718.1

Subsystem: Inositol phosphate metabolism